starchdegradation in an organism or community that the file does not name
Subsystem of PlantCoreMetabolism v2.0.0 (corihart/Thesis_code), a genome-scale metabolic model of an organism or community that the file does not name. It holds 5 reactions.

reaction | equation | compartment | EC | gene rule | PMID
RXN-1826:starch phosphorylase | Pi + STARCH -> GLC-1-P | plastid | 2.4.1.1 | - | -
PHOSPHOGLUCMUT-RXN:|Phosphoglucomutase| | GLC-1-P <-> GLC-6-P | plastid | 5.4.2.2 | - | -
PHOSPHOGLUCMUT-RXN:|Phosphoglucomutase| | GLC-1-P <-> GLC-6-P | cytoplasm | 5.4.2.2 | - | -
RXN-1827:NIL | 2 STARCH + H2O -> MALTOSE | plastid | 3.2.1.2 | - | -
RXN-2141:NIL | H2O + MALTOSE -> 2 beta-D-Glucose | plastid | 3.2.1.20 | - | -